One subsystem of model (LewisLabUCSD/iCHO3K), a genome-scale metabolic model of an organism or community that the file does not name: 1326 reactions and 223 genes (part 3 of 8).

- L-alanine [extracellular space] + L-valine [cytosol] <-> L-alanine [cytosol] + L-valine [extracellular space]. Amino Acid-Polyamine-Organocation (APC) TCDB:2.A.3.8.1, no gene assigned.
- L-alanine [extracellular space] + L-threonine [cytosol] <-> L-alanine [cytosol] + L-threonine [extracellular space]. Amino Acid-Polyamine-Organocation (APC) TCDB:2.A.3.8.1, no gene assigned.
- L-alanine [extracellular space] + L-homoserine [cytosol] <-> L-alanine [cytosol] + L-homoserine [extracellular space]. Amino Acid-Polyamine-Organocation (APC) TCDB:2.A.3.8.1, no gene assigned.
- L-alanine [extracellular space] + L-isoleucine [cytosol] <-> L-alanine [cytosol] + L-isoleucine [extracellular space]. Amino Acid-Polyamine-Organocation (APC) TCDB:2.A.3.8.1, no gene assigned.
- L-leucine [cytosol] + L-isoleucine [extracellular space] <-> L-leucine [extracellular space] + L-isoleucine [cytosol]. transport of L-Isoleucine by LAT1 in association with 4F2hc, across the apical surface of the memebranes and Amino Acid-Polyamine-Organocation (APC) TCDB:2.A.3.8.1, encoded by 100768667 and 100689315.
- L-phenylalanine [cytosol] + L-isoleucine [extracellular space] <-> L-phenylalanine [extracellular space] + L-isoleucine [cytosol]. transport of L-Isoleucine into the cell and efflux of L-Phenylalanine out of the cell by LAT2 on the basolateral surfaces of kidney and intestine and Amino Acid-Polyamine-Organocation (APC) TCDB:2.A.3.8.1, encoded by 100770731 and 100689315.
- L-isoleucine [extracellular space] <-> L-isoleucine [cytosol]. L-isoleucine transport via diffusion (extracellular to cytosol), encoded by (100757617) or (100767730).
- L-cysteine [extracellular space] + L-isoleucine [cytosol] <-> L-cysteine [cytosol] + L-isoleucine [extracellular space]. Amino Acid-Polyamine-Organocation (APC) TCDB:2.A.3.8.1, encoded by 100768667 and 100689315.
- Sodium (1+) [extracellular space] + L-asparagine [extracellular space] + L-cysteine [cytosol] -> Sodium (1+) [cytosol] + L-asparagine [cytosol] + L-cysteine [extracellular space]. L-cysteine/L-asparagine Na-dependent exchange (Asn-L in), encoded by 100763902.
- L-phenylalanine [cytosol] + L-asparagine [extracellular space] <-> L-asparagine [cytosol] + L-phenylalanine [extracellular space]. transport of L-Asparagine into the cell and efflux of L-Phenylalanine out of the cell by LAT2 on the basolateral surfaces of kidney and intestine and Amino Acid-Polyamine-Organocation (APC) TCDB:2.A.3.8.1, encoded by 100770731 and 100689315.
- H+ [cytosol] + 2 Sodium (1+) [extracellular space] + L-asparagine [extracellular space] <-> H+ [extracellular space] + 2 Sodium (1+) [cytosol] + L-asparagine [cytosol]. Asparagine transport (Na, H coupled), encoded by (100767098) or (100754504).
- Sodium (1+) [extracellular space] + L-asparagine [cytosol] + L-cysteine [extracellular space] -> Sodium (1+) [cytosol] + L-asparagine [extracellular space] + L-cysteine [cytosol]. L-cysteine/L-asparagine Na-dependent exchange (Cys-L in), encoded by 100763902.
- Sodium (1+) [extracellular space] + L-asparagine [extracellular space] + L-glutamine [cytosol] -> Sodium (1+) [cytosol] + L-asparagine [cytosol] + L-glutamine [extracellular space]. L-glutamine/L-asparagine Na-dependent exchange (Asn-L in), encoded by 100763902.
- Sodium (1+) [extracellular space] + L-asparagine [cytosol] + L-glutamine [extracellular space] -> Sodium (1+) [cytosol] + L-asparagine [extracellular space] + L-glutamine [cytosol]. L-glutamine/L-asparagine Na-dependent exchange (Gln-L in), encoded by 100763902.
- Sodium (1+) [extracellular space] + L-asparagine [extracellular space] + L-serine [cytosol] -> Sodium (1+) [cytosol] + L-asparagine [cytosol] + L-serine [extracellular space]. L-serine/L-asparagine Na-dependent exchange (Asn-L in), encoded by 100763902.
- L-asparagine [cytosol] + L-cysteine [extracellular space] <-> L-asparagine [extracellular space] + L-cysteine [cytosol]. Amino Acid-Polyamine-Organocation (APC) TCDB:2.A.3.8.1, encoded by 100768667 and 100689315.
- Sodium (1+) [extracellular space] + L-asparagine [extracellular space] -> Sodium (1+) [cytosol] + L-asparagine [cytosol]. L-asparagine transport in via sodium symport, encoded by (100769511) or (100689188) or (100769795) or (100751194) or (100758864) or (100769158) or (100762871) or (100762288).
- L-asparagine [cytosol] + L-leucine [extracellular space] <-> L-asparagine [extracellular space] + L-leucine [cytosol]. Amino Acid-Polyamine-Organocation (APC) TCDB:2.A.3.8.1, encoded by 100768667 and 100689315.
- Sodium (1+) [extracellular space] + L-asparagine [extracellular space] + L-threonine [cytosol] -> Sodium (1+) [cytosol] + L-asparagine [cytosol] + L-threonine [extracellular space]. L-threonine/L-asparagine Na-dependent exchange (Asn-L in), encoded by (100763902) or (100689351).
- L-asparagine [cytosol] + L-proline [extracellular space] <-> L-proline [cytosol] + L-asparagine [extracellular space]. Amino Acid-Polyamine-Organocation (APC) TCDB:2.A.3.8.1, encoded by 100768667 and 100689315.
- L-asparagine [extracellular space] + L-valine [cytosol] <-> L-asparagine [cytosol] + L-valine [extracellular space]. Amino Acid-Polyamine-Organocation (APC) TCDB:2.A.3.8.1, encoded by 100768667 and 100689315.
- L-asparagine [extracellular space] + L-threonine [cytosol] <-> L-asparagine [cytosol] + L-threonine [extracellular space]. Amino Acid-Polyamine-Organocation (APC) TCDB:2.A.3.8.1, encoded by 100768667 and 100689315.
- L-asparagine [extracellular space] + L-homoserine [cytosol] <-> L-asparagine [cytosol] + L-homoserine [extracellular space]. Amino Acid-Polyamine-Organocation (APC) TCDB:2.A.3.8.1, encoded by 100768667 and 100689315.
- L-asparagine [extracellular space] + L-isoleucine [cytosol] <-> L-asparagine [cytosol] + L-isoleucine [extracellular space]. Amino Acid-Polyamine-Organocation (APC) TCDB:2.A.3.8.1, encoded by 100768667 and 100689315.
- Sodium (1+) [extracellular space] + L-asparagine [cytosol] + Glycine [extracellular space] -> Glycine [cytosol] + Sodium (1+) [cytosol] + L-asparagine [extracellular space]. Y+LAT2 Utilized transport, encoded by 100760403 and 100689315.
- Glycine [cytosol] + Sodium (1+) [extracellular space] + L-asparagine [extracellular space] -> Sodium (1+) [cytosol] + L-asparagine [cytosol] + Glycine [extracellular space]. Y+LAT2 Utilized transport, encoded by 100760403 and 100689315.
- Sodium (1+) [extracellular space] + L-asparagine [cytosol] + L-methionine [extracellular space] -> L-methionine [cytosol] + Sodium (1+) [cytosol] + L-asparagine [extracellular space]. Y+LAT2 Utilized transport, encoded by 100760403 and 100689315.
- L-methionine [cytosol] + Sodium (1+) [extracellular space] + L-asparagine [extracellular space] -> Sodium (1+) [cytosol] + L-asparagine [cytosol] + L-methionine [extracellular space]. Y+LAT2 Utilized transport, encoded by 100760403 and 100689315.
- Sodium (1+) [extracellular space] + L-asparagine [cytosol] + L-tryptophan [extracellular space] -> Sodium (1+) [cytosol] + L-asparagine [extracellular space] + L-tryptophan [cytosol]. Y+LAT2 Utilized transport, encoded by 100760403 and 100689315.
- Sodium (1+) [extracellular space] + L-asparagine [extracellular space] + L-tryptophan [cytosol] -> Sodium (1+) [cytosol] + L-asparagine [cytosol] + L-tryptophan [extracellular space]. Y+LAT2 Utilized transport, encoded by 100760403 and 100689315.
- Sodium (1+) [extracellular space] + L-asparagine [cytosol] + L-phenylalanine [extracellular space] -> L-phenylalanine [cytosol] + Sodium (1+) [cytosol] + L-asparagine [extracellular space]. Y+LAT2 Utilized transport, encoded by 100760403 and 100689315.
- L-phenylalanine [cytosol] + Sodium (1+) [extracellular space] + L-asparagine [extracellular space] -> Sodium (1+) [cytosol] + L-asparagine [cytosol] + L-phenylalanine [extracellular space]. Y+LAT2 Utilized transport, encoded by 100760403 and 100689315.
- Sodium (1+) [extracellular space] + L-asparagine [cytosol] + L-tyrosine [extracellular space] -> Sodium (1+) [cytosol] + L-asparagine [extracellular space] + L-tyrosine [cytosol]. Y+LAT2 Utilized transport, encoded by 100760403 and 100689315.
- Sodium (1+) [extracellular space] + L-asparagine [extracellular space] + L-tyrosine [cytosol] -> Sodium (1+) [cytosol] + L-asparagine [cytosol] + L-tyrosine [extracellular space]. Y+LAT2 Utilized transport, encoded by 100760403 and 100689315.
- Sodium (1+) [extracellular space] + L-asparagine [cytosol] + L-leucine [extracellular space] -> Sodium (1+) [cytosol] + L-asparagine [extracellular space] + L-leucine [cytosol]. Y+LAT2 Utilized transport, encoded by 100760403 and 100689315.
- Sodium (1+) [extracellular space] + L-asparagine [extracellular space] + L-leucine [cytosol] -> Sodium (1+) [cytosol] + L-asparagine [cytosol] + L-leucine [extracellular space]. Y+LAT2 Utilized transport, encoded by 100760403 and 100689315.
- Sodium (1+) [extracellular space] + L-asparagine [cytosol] + L-proline [extracellular space] -> L-proline [cytosol] + Sodium (1+) [cytosol] + L-asparagine [extracellular space]. Y+LAT2 Utilized transport, encoded by 100760403 and 100689315.
- L-proline [cytosol] + Sodium (1+) [extracellular space] + L-asparagine [extracellular space] -> Sodium (1+) [cytosol] + L-asparagine [cytosol] + L-proline [extracellular space]. Y+LAT2 Utilized transport, encoded by 100760403 and 100689315.
- Sodium (1+) [extracellular space] + L-asparagine [cytosol] + L-valine [extracellular space] -> Sodium (1+) [cytosol] + L-asparagine [extracellular space] + L-valine [cytosol]. Y+LAT2 Utilized transport, encoded by 100760403 and 100689315.
- Sodium (1+) [extracellular space] + L-asparagine [extracellular space] + L-valine [cytosol] -> Sodium (1+) [cytosol] + L-asparagine [cytosol] + L-valine [extracellular space]. Y+LAT2 Utilized transport, encoded by 100760403 and 100689315.
- Sodium (1+) [extracellular space] + L-asparagine [cytosol] + L-homoserine [extracellular space] -> Sodium (1+) [cytosol] + L-asparagine [extracellular space] + L-homoserine [cytosol]. Y+LAT2 Utilized transport, encoded by 100760403 and 100689315.
- Sodium (1+) [extracellular space] + L-asparagine [extracellular space] + L-homoserine [cytosol] -> Sodium (1+) [cytosol] + L-asparagine [cytosol] + L-homoserine [extracellular space]. Y+LAT2 Utilized transport, encoded by 100760403 and 100689315.
- Sodium (1+) [extracellular space] + L-asparagine [cytosol] + L-isoleucine [extracellular space] -> Sodium (1+) [cytosol] + L-asparagine [extracellular space] + L-isoleucine [cytosol]. Y+LAT2 Utilized transport, encoded by 100760403 and 100689315.
- Sodium (1+) [extracellular space] + L-asparagine [extracellular space] + L-isoleucine [cytosol] -> Sodium (1+) [cytosol] + L-asparagine [cytosol] + L-isoleucine [extracellular space]. Y+LAT2 Utilized transport, encoded by 100760403 and 100689315.
- L-asparagine [cytosol] + L-lysinium(1+) [extracellular space] -> L-asparagine [extracellular space] + L-lysinium(1+) [cytosol]. Amino Acid-Polyamine-Organocation (APC) TCDB:2.A.3.8.15, encoded by 100760403 and 100689315.
- Sodium (1+) [extracellular space] + L-asparagine [extracellular space] + L-lysinium(1+) [cytosol] -> Sodium (1+) [cytosol] + L-asparagine [cytosol] + L-lysinium(1+) [extracellular space]. Y+LAT2 Utilized transport, encoded by 100760403 and 100689315.
- L-asparagine [cytosol] + L-argininium(1+) [extracellular space] -> L-asparagine [extracellular space] + L-argininium(1+) [cytosol]. Amino Acid-Polyamine-Organocation (APC) TCDB:2.A.3.8.15, encoded by 100760403 and 100689315.
- L-argininium(1+) [extracellular space] <-> L-argininium(1+) [cytosol]. L-arginine transport via diffusion, encoded by (100689176) or (100772617) or (100771829).
- L-argininium(1+) [extracellular space] + Ornithine [cytosol] <-> L-argininium(1+) [cytosol] + Ornithine [extracellular space]. Y+LAT2 Utilized transport, encoded by 100760403 and 100689315.
- L-argininium(1+) [extracellular space] + L-histidine [cytosol] <-> L-argininium(1+) [cytosol] + L-histidine [extracellular space]. Y+LAT2 Utilized transport, encoded by 100760403 and 100689315.
- L-argininium(1+) [extracellular space] + L-citrulline [cytosol] <-> L-argininium(1+) [cytosol] + L-citrulline [extracellular space]. Y+LAT2 Utilized transport, encoded by 100760403 and 100689315.
- Sodium (1+) [extracellular space] + L-argininium(1+) [cytosol] + Glycine [extracellular space] -> Glycine [cytosol] + Sodium (1+) [cytosol] + L-argininium(1+) [extracellular space]. Y+LAT2 Utilized transport, encoded by 100760403 and 100689315.
- Sodium (1+) [extracellular space] + L-argininium(1+) [extracellular space] -> Sodium (1+) [cytosol] + L-argininium(1+) [cytosol]. L-arginine transport in via sodium symport, encoded by 100751194.
- Sodium (1+) [extracellular space] + L-glutamine [extracellular space] + L-argininium(1+) [cytosol] -> Sodium (1+) [cytosol] + L-glutamine [cytosol] + L-argininium(1+) [extracellular space]. Y+LAT2 Utilized transport, encoded by 100760403 and 100689315.
- Glycine [cytosol] + L-argininium(1+) [extracellular space] -> L-argininium(1+) [cytosol] + Glycine [extracellular space]. Amino Acid-Polyamine-Organocation (APC) TCDB:2.A.3.8.15, encoded by 100760403 and 100689315.
- Sodium (1+) [extracellular space] + L-serine [extracellular space] + L-argininium(1+) [cytosol] -> Sodium (1+) [cytosol] + L-serine [cytosol] + L-argininium(1+) [extracellular space]. Y+LAT2 Utilized transport, encoded by 100760403 and 100689315.
- L-glutamine [cytosol] + L-argininium(1+) [extracellular space] -> L-glutamine [extracellular space] + L-argininium(1+) [cytosol]. Amino Acid-Polyamine-Organocation (APC) TCDB:2.A.3.8.15, encoded by 100760403 and 100689315.
- Sodium (1+) [extracellular space] + L-argininium(1+) [cytosol] + L-methionine [extracellular space] -> L-methionine [cytosol] + Sodium (1+) [cytosol] + L-argininium(1+) [extracellular space]. Y+LAT2 Utilized transport, encoded by 100760403 and 100689315.
- L-serine [cytosol] + L-argininium(1+) [extracellular space] -> L-serine [extracellular space] + L-argininium(1+) [cytosol]. Amino Acid-Polyamine-Organocation (APC) TCDB:2.A.3.8.15, encoded by 100760403 and 100689315.
- Sodium (1+) [extracellular space] + L-argininium(1+) [cytosol] + L-tryptophan [extracellular space] -> Sodium (1+) [cytosol] + L-argininium(1+) [extracellular space] + L-tryptophan [cytosol]. Y+LAT2 Utilized transport, encoded by 100760403 and 100689315.
- L-methionine [cytosol] + L-argininium(1+) [extracellular space] -> L-argininium(1+) [cytosol] + L-methionine [extracellular space]. Amino Acid-Polyamine-Organocation (APC) TCDB:2.A.3.8.15, encoded by 100760403 and 100689315.
- Sodium (1+) [extracellular space] + L-argininium(1+) [cytosol] + L-phenylalanine [extracellular space] -> L-phenylalanine [cytosol] + Sodium (1+) [cytosol] + L-argininium(1+) [extracellular space]. Y+LAT2 Utilized transport, encoded by 100760403 and 100689315.
- L-argininium(1+) [extracellular space] + L-tryptophan [cytosol] -> L-argininium(1+) [cytosol] + L-tryptophan [extracellular space]. Amino Acid-Polyamine-Organocation (APC) TCDB:2.A.3.8.15, encoded by 100760403 and 100689315.
- Sodium (1+) [extracellular space] + L-argininium(1+) [cytosol] + L-tyrosine [extracellular space] -> Sodium (1+) [cytosol] + L-argininium(1+) [extracellular space] + L-tyrosine [cytosol]. Y+LAT2 Utilized transport, encoded by 100760403 and 100689315.
- L-phenylalanine [cytosol] + L-argininium(1+) [extracellular space] -> L-argininium(1+) [cytosol] + L-phenylalanine [extracellular space]. Amino Acid-Polyamine-Organocation (APC) TCDB:2.A.3.8.15, encoded by 100760403 and 100689315.
- Sodium (1+) [extracellular space] + L-cysteine [extracellular space] + L-argininium(1+) [cytosol] -> Sodium (1+) [cytosol] + L-cysteine [cytosol] + L-argininium(1+) [extracellular space]. Y+LAT2 Utilized transport, encoded by 100760403 and 100689315.
- L-argininium(1+) [extracellular space] + L-tyrosine [cytosol] -> L-argininium(1+) [cytosol] + L-tyrosine [extracellular space]. Amino Acid-Polyamine-Organocation (APC) TCDB:2.A.3.8.15, encoded by 100760403 and 100689315.
- Sodium (1+) [extracellular space] + L-argininium(1+) [cytosol] + L-leucine [extracellular space] -> Sodium (1+) [cytosol] + L-argininium(1+) [extracellular space] + L-leucine [cytosol]. Y+LAT2 Utilized transport, encoded by 100760403 and 100689315.
- L-cysteine [cytosol] + L-argininium(1+) [extracellular space] -> L-cysteine [extracellular space] + L-argininium(1+) [cytosol]. Amino Acid-Polyamine-Organocation (APC) TCDB:2.A.3.8.15, encoded by 100760403 and 100689315.
- Sodium (1+) [extracellular space] + L-argininium(1+) [cytosol] + L-proline [extracellular space] -> L-proline [cytosol] + Sodium (1+) [cytosol] + L-argininium(1+) [extracellular space]. Y+LAT2 Utilized transport, encoded by 100760403 and 100689315.
- L-argininium(1+) [extracellular space] + L-leucine [cytosol] -> L-argininium(1+) [cytosol] + L-leucine [extracellular space]. Amino Acid-Polyamine-Organocation (APC) TCDB:2.A.3.8.15, encoded by 100760403 and 100689315.
- Sodium (1+) [extracellular space] + L-asparagine [extracellular space] + L-argininium(1+) [cytosol] -> Sodium (1+) [cytosol] + L-asparagine [cytosol] + L-argininium(1+) [extracellular space]. Y+LAT2 Utilized transport, encoded by 100760403 and 100689315.
- L-proline [cytosol] + L-argininium(1+) [extracellular space] -> L-argininium(1+) [cytosol] + L-proline [extracellular space]. Amino Acid-Polyamine-Organocation (APC) TCDB:2.A.3.8.15, encoded by 100760403 and 100689315.
- Sodium (1+) [extracellular space] + L-argininium(1+) [cytosol] + L-valine [extracellular space] -> Sodium (1+) [cytosol] + L-argininium(1+) [extracellular space] + L-valine [cytosol]. Y+LAT2 Utilized transport, encoded by 100760403 and 100689315.
- L-argininium(1+) [extracellular space] + L-valine [cytosol] -> L-argininium(1+) [cytosol] + L-valine [extracellular space]. Amino Acid-Polyamine-Organocation (APC) TCDB:2.A.3.8.15, encoded by 100760403 and 100689315.
- Sodium (1+) [extracellular space] + L-threonine [extracellular space] + L-argininium(1+) [cytosol] -> Sodium (1+) [cytosol] + L-threonine [cytosol] + L-argininium(1+) [extracellular space]. Y+LAT2 Utilized transport, encoded by 100760403 and 100689315.
- L-threonine [cytosol] + L-argininium(1+) [extracellular space] -> L-threonine [extracellular space] + L-argininium(1+) [cytosol]. Amino Acid-Polyamine-Organocation (APC) TCDB:2.A.3.8.15, encoded by 100760403 and 100689315.
- Sodium (1+) [extracellular space] + L-argininium(1+) [cytosol] + L-homoserine [extracellular space] -> Sodium (1+) [cytosol] + L-argininium(1+) [extracellular space] + L-homoserine [cytosol]. Y+LAT2 Utilized transport, encoded by 100760403 and 100689315.
- L-argininium(1+) [extracellular space] + L-homoserine [cytosol] -> L-argininium(1+) [cytosol] + L-homoserine [extracellular space]. Amino Acid-Polyamine-Organocation (APC) TCDB:2.A.3.8.15, encoded by 100760403 and 100689315.
- Sodium (1+) [extracellular space] + L-argininium(1+) [cytosol] + L-isoleucine [extracellular space] -> Sodium (1+) [cytosol] + L-argininium(1+) [extracellular space] + L-isoleucine [cytosol]. Y+LAT2 Utilized transport, encoded by 100760403 and 100689315.
- L-argininium(1+) [extracellular space] + L-isoleucine [cytosol] -> L-argininium(1+) [cytosol] + L-isoleucine [extracellular space]. Amino Acid-Polyamine-Organocation (APC) TCDB:2.A.3.8.15, encoded by 100760403 and 100689315.
- Sodium (1+) [extracellular space] + L-isoleucine [extracellular space] -> Sodium (1+) [cytosol] + L-isoleucine [cytosol]. L-isoleucine transport in via sodium symport, encoded by (100751194) or (100758864) or (100769158) or (100762871) or (100762288).
- L-proline [extracellular space] + L-isoleucine [cytosol] <-> L-proline [cytosol] + L-isoleucine [extracellular space]. Amino Acid-Polyamine-Organocation (APC) TCDB:2.A.3.8.1, encoded by 100768667 and 100689315.
- L-isoleucine [cytosol] + L-valine [extracellular space] <-> L-isoleucine [extracellular space] + L-valine [cytosol]. Amino Acid-Polyamine-Organocation (APC) TCDB:2.A.3.8.1, encoded by 100768667 and 100689315.
- L-threonine [extracellular space] + L-isoleucine [cytosol] <-> L-threonine [cytosol] + L-isoleucine [extracellular space]. Amino Acid-Polyamine-Organocation (APC) TCDB:2.A.3.8.1, encoded by 100768667 and 100689315.
- L-homoserine [extracellular space] + L-isoleucine [cytosol] <-> L-homoserine [cytosol] + L-isoleucine [extracellular space]. Amino Acid-Polyamine-Organocation (APC) TCDB:2.A.3.8.1, encoded by 100768667 and 100689315.
- L-cysteine [extracellular space] + L-homoserine [cytosol] <-> L-cysteine [cytosol] + L-homoserine [extracellular space]. Amino Acid-Polyamine-Organocation (APC) TCDB:2.A.3.8.1, encoded by 100768667 and 100689315.
- L-cysteine [cytosol] + Glycine [extracellular space] <-> Glycine [cytosol] + L-cysteine [extracellular space]. L-cysteine/glycine reversible exchanger, encoded by ((100689315) and (100770731)) or ((100769905) and (100689315)).
- Sodium (1+) [extracellular space] + L-cysteine [extracellular space] + L-glutamine [cytosol] -> Sodium (1+) [cytosol] + L-cysteine [cytosol] + L-glutamine [extracellular space]. L-cysteine/L-glutamine Na-dependent exchange (Cys-L in), encoded by 100763902.
- L-cysteine [extracellular space] <-> L-cysteine [cytosol]. L-cysteine transport via diffusion (extracellular to cytosol), no gene assigned.
- Sodium (1+) [extracellular space] + L-cysteine [cytosol] + L-glutamine [extracellular space] -> Sodium (1+) [cytosol] + L-cysteine [extracellular space] + L-glutamine [cytosol]. L-cysteine/L-glutamine Na-dependent exchange (Gln-L in), encoded by 100763902.
- Sodium (1+) [extracellular space] + L-cysteine [extracellular space] + L-serine [cytosol] -> Sodium (1+) [cytosol] + L-cysteine [cytosol] + L-serine [extracellular space]. L-serine/L-cysteine Na-dependent exchange (Cys-L in), encoded by (100689351) or (100763902).
- L-cysteine [extracellular space] + L-leucine [cytosol] <-> L-cysteine [cytosol] + L-leucine [extracellular space]. Amino Acid-Polyamine-Organocation (APC) TCDB:2.A.3.8.1, encoded by 100768667 and 100689315.
- L-proline [cytosol] + L-cysteine [extracellular space] <-> L-cysteine [cytosol] + L-proline [extracellular space]. Amino Acid-Polyamine-Organocation (APC) TCDB:2.A.3.8.1, encoded by 100768667 and 100689315.
- L-cysteine [extracellular space] + L-valine [cytosol] <-> L-cysteine [cytosol] + L-valine [extracellular space]. Amino Acid-Polyamine-Organocation (APC) TCDB:2.A.3.8.1, encoded by 100768667 and 100689315.
- L-cysteine [extracellular space] + L-threonine [cytosol] <-> L-cysteine [cytosol] + L-threonine [extracellular space]. Amino Acid-Polyamine-Organocation (APC) TCDB:2.A.3.8.1, encoded by 100768667 and 100689315.
- Sodium (1+) [extracellular space] + L-cysteine [cytosol] + Glycine [extracellular space] -> Glycine [cytosol] + Sodium (1+) [cytosol] + L-cysteine [extracellular space]. Y+LAT2 Utilized transport, encoded by 100760403 and 100689315.
- Sodium (1+) [extracellular space] + L-cysteine [extracellular space] -> Sodium (1+) [cytosol] + L-cysteine [cytosol]. L-cysteine reversible transport via sodium symport, encoded by (100769511) or (100689188) or (100769795) or (100751194) or (100758864) or (100769158) or (100762871) or (100762288).
- Sodium (1+) [extracellular space] + L-cysteine [cytosol] + L-methionine [extracellular space] -> L-methionine [cytosol] + Sodium (1+) [cytosol] + L-cysteine [extracellular space]. Y+LAT2 Utilized transport, encoded by 100760403 and 100689315.
- Sodium (1+) [extracellular space] + L-cysteine [extracellular space] + L-threonine [cytosol] -> Sodium (1+) [cytosol] + L-cysteine [cytosol] + L-threonine [extracellular space]. L-cysteine/L-threonine Na-dependent exchange (Cys-L in), encoded by (100689351) or (100763902).
- Sodium (1+) [extracellular space] + L-cysteine [cytosol] + L-tryptophan [extracellular space] -> Sodium (1+) [cytosol] + L-cysteine [extracellular space] + L-tryptophan [cytosol]. Y+LAT2 Utilized transport, encoded by 100760403 and 100689315.
- Glycine [cytosol] + Sodium (1+) [extracellular space] + L-cysteine [extracellular space] -> Sodium (1+) [cytosol] + L-cysteine [cytosol] + Glycine [extracellular space]. Y+LAT2 Utilized transport, encoded by 100760403 and 100689315.
- Sodium (1+) [extracellular space] + L-cysteine [cytosol] + L-phenylalanine [extracellular space] -> L-phenylalanine [cytosol] + Sodium (1+) [cytosol] + L-cysteine [extracellular space]. Y+LAT2 Utilized transport, encoded by 100760403 and 100689315.
- L-methionine [cytosol] + Sodium (1+) [extracellular space] + L-cysteine [extracellular space] -> Sodium (1+) [cytosol] + L-cysteine [cytosol] + L-methionine [extracellular space]. Y+LAT2 Utilized transport, encoded by 100760403 and 100689315.
- Sodium (1+) [extracellular space] + L-cysteine [cytosol] + L-tyrosine [extracellular space] -> Sodium (1+) [cytosol] + L-cysteine [extracellular space] + L-tyrosine [cytosol]. Y+LAT2 Utilized transport, encoded by 100760403 and 100689315.
- Sodium (1+) [extracellular space] + L-cysteine [extracellular space] + L-tryptophan [cytosol] -> Sodium (1+) [cytosol] + L-cysteine [cytosol] + L-tryptophan [extracellular space]. Y+LAT2 Utilized transport, encoded by 100760403 and 100689315.
- Sodium (1+) [extracellular space] + L-cysteine [cytosol] + L-leucine [extracellular space] -> Sodium (1+) [cytosol] + L-cysteine [extracellular space] + L-leucine [cytosol]. Y+LAT2 Utilized transport, encoded by 100760403 and 100689315.
- L-phenylalanine [cytosol] + Sodium (1+) [extracellular space] + L-cysteine [extracellular space] -> Sodium (1+) [cytosol] + L-cysteine [cytosol] + L-phenylalanine [extracellular space]. Y+LAT2 Utilized transport, encoded by 100760403 and 100689315.
- Sodium (1+) [extracellular space] + L-cysteine [cytosol] + L-proline [extracellular space] -> L-proline [cytosol] + Sodium (1+) [cytosol] + L-cysteine [extracellular space]. Y+LAT2 Utilized transport, encoded by 100760403 and 100689315.
- Sodium (1+) [extracellular space] + L-cysteine [extracellular space] + L-tyrosine [cytosol] -> Sodium (1+) [cytosol] + L-cysteine [cytosol] + L-tyrosine [extracellular space]. Y+LAT2 Utilized transport, encoded by 100760403 and 100689315.
- Sodium (1+) [extracellular space] + L-cysteine [cytosol] + L-valine [extracellular space] -> Sodium (1+) [cytosol] + L-cysteine [extracellular space] + L-valine [cytosol]. Y+LAT2 Utilized transport, encoded by 100760403 and 100689315.
- Sodium (1+) [extracellular space] + L-cysteine [extracellular space] + L-leucine [cytosol] -> Sodium (1+) [cytosol] + L-cysteine [cytosol] + L-leucine [extracellular space]. Y+LAT2 Utilized transport, encoded by 100760403 and 100689315.
- Sodium (1+) [extracellular space] + L-cysteine [cytosol] + L-homoserine [extracellular space] -> Sodium (1+) [cytosol] + L-cysteine [extracellular space] + L-homoserine [cytosol]. Y+LAT2 Utilized transport, encoded by 100760403 and 100689315.
- L-proline [cytosol] + Sodium (1+) [extracellular space] + L-cysteine [extracellular space] -> Sodium (1+) [cytosol] + L-cysteine [cytosol] + L-proline [extracellular space]. Y+LAT2 Utilized transport, encoded by 100760403 and 100689315.
- Sodium (1+) [extracellular space] + L-cysteine [cytosol] + L-isoleucine [extracellular space] -> Sodium (1+) [cytosol] + L-cysteine [extracellular space] + L-isoleucine [cytosol]. Y+LAT2 Utilized transport, encoded by 100760403 and 100689315.
- Sodium (1+) [extracellular space] + L-cysteine [extracellular space] + L-valine [cytosol] -> Sodium (1+) [cytosol] + L-cysteine [cytosol] + L-valine [extracellular space]. Y+LAT2 Utilized transport, encoded by 100760403 and 100689315.
- L-cysteine [cytosol] + L-lysinium(1+) [extracellular space] -> L-cysteine [extracellular space] + L-lysinium(1+) [cytosol]. Amino Acid-Polyamine-Organocation (APC) TCDB:2.A.3.8.15, encoded by 100760403 and 100689315.
- Sodium (1+) [extracellular space] + L-cysteine [extracellular space] + L-homoserine [cytosol] -> Sodium (1+) [cytosol] + L-cysteine [cytosol] + L-homoserine [extracellular space]. Y+LAT2 Utilized transport, encoded by 100760403 and 100689315.
- L-cysteine [cytosol] + Ornithine [extracellular space] -> L-cysteine [extracellular space] + Ornithine [cytosol]. Amino Acid-Polyamine-Organocation (APC) TCDB:2.A.3.8.15, encoded by 100760403 and 100689315.
- Sodium (1+) [extracellular space] + L-cysteine [extracellular space] + L-isoleucine [cytosol] -> Sodium (1+) [cytosol] + L-cysteine [cytosol] + L-isoleucine [extracellular space]. Y+LAT2 Utilized transport, encoded by 100760403 and 100689315.
- L-cysteine [cytosol] + L-histidine [extracellular space] -> L-cysteine [extracellular space] + L-histidine [cytosol]. Amino Acid-Polyamine-Organocation (APC) TCDB:2.A.3.8.15, encoded by 100760403 and 100689315.
- Sodium (1+) [extracellular space] + L-cysteine [extracellular space] + L-lysinium(1+) [cytosol] -> Sodium (1+) [cytosol] + L-cysteine [cytosol] + L-lysinium(1+) [extracellular space]. Y+LAT2 Utilized transport, encoded by 100760403 and 100689315.
- L-cysteine [cytosol] + L-citrulline [extracellular space] -> L-cysteine [extracellular space] + L-citrulline [cytosol]. Amino Acid-Polyamine-Organocation (APC) TCDB:2.A.3.8.15, encoded by 100760403 and 100689315.
- L-lysinium(1+) [extracellular space] + L-citrulline [cytosol] <-> L-lysinium(1+) [cytosol] + L-citrulline [extracellular space]. Y+LAT2 Utilized transport, encoded by 100760403 and 100689315.
- L-histidine [extracellular space] + L-citrulline [cytosol] <-> L-histidine [cytosol] + L-citrulline [extracellular space]. Y+LAT2 Utilized transport, encoded by 100760403 and 100689315.
- Glycine [cytosol] + L-citrulline [extracellular space] -> Glycine [extracellular space] + L-citrulline [cytosol]. Amino Acid-Polyamine-Organocation (APC) TCDB:2.A.3.8.15, encoded by 100760403 and 100689315.
- Sodium (1+) [extracellular space] + Glycine [extracellular space] + L-citrulline [cytosol] -> Glycine [cytosol] + Sodium (1+) [cytosol] + L-citrulline [extracellular space]. Y+LAT2 Utilized transport, encoded by 100760403 and 100689315.
- L-glutamine [cytosol] + L-citrulline [extracellular space] -> L-glutamine [extracellular space] + L-citrulline [cytosol]. Amino Acid-Polyamine-Organocation (APC) TCDB:2.A.3.8.15, encoded by 100760403 and 100689315.
- Sodium (1+) [extracellular space] + L-alanine [extracellular space] + L-citrulline [cytosol] -> Sodium (1+) [cytosol] + L-alanine [cytosol] + L-citrulline [extracellular space]. Y+LAT2 Utilized transport, encoded by 100760403 and 100689315.
- L-serine [cytosol] + L-citrulline [extracellular space] -> L-serine [extracellular space] + L-citrulline [cytosol]. Amino Acid-Polyamine-Organocation (APC) TCDB:2.A.3.8.15, encoded by 100760403 and 100689315.
- Sodium (1+) [extracellular space] + L-glutamine [extracellular space] + L-citrulline [cytosol] -> Sodium (1+) [cytosol] + L-glutamine [cytosol] + L-citrulline [extracellular space]. Y+LAT2 Utilized transport, encoded by 100760403 and 100689315.
- L-methionine [cytosol] + L-citrulline [extracellular space] -> L-methionine [extracellular space] + L-citrulline [cytosol]. Amino Acid-Polyamine-Organocation (APC) TCDB:2.A.3.8.15, encoded by 100760403 and 100689315.
- Sodium (1+) [extracellular space] + L-serine [extracellular space] + L-citrulline [cytosol] -> Sodium (1+) [cytosol] + L-serine [cytosol] + L-citrulline [extracellular space]. Y+LAT2 Utilized transport, encoded by 100760403 and 100689315.
- L-citrulline [extracellular space] + L-tryptophan [cytosol] -> L-citrulline [cytosol] + L-tryptophan [extracellular space]. Amino Acid-Polyamine-Organocation (APC) TCDB:2.A.3.8.15, encoded by 100760403 and 100689315.
- Sodium (1+) [extracellular space] + L-methionine [extracellular space] + L-citrulline [cytosol] -> L-methionine [cytosol] + Sodium (1+) [cytosol] + L-citrulline [extracellular space]. Y+LAT2 Utilized transport, encoded by 100760403 and 100689315.
- L-phenylalanine [cytosol] + L-citrulline [extracellular space] -> L-phenylalanine [extracellular space] + L-citrulline [cytosol]. Amino Acid-Polyamine-Organocation (APC) TCDB:2.A.3.8.15, encoded by 100760403 and 100689315.
- Sodium (1+) [extracellular space] + L-citrulline [cytosol] + L-tryptophan [extracellular space] -> Sodium (1+) [cytosol] + L-citrulline [extracellular space] + L-tryptophan [cytosol]. Y+LAT2 Utilized transport, encoded by 100760403 and 100689315.
- L-citrulline [extracellular space] + L-tyrosine [cytosol] -> L-citrulline [cytosol] + L-tyrosine [extracellular space]. Amino Acid-Polyamine-Organocation (APC) TCDB:2.A.3.8.15, encoded by 100760403 and 100689315.
- Sodium (1+) [extracellular space] + L-phenylalanine [extracellular space] + L-citrulline [cytosol] -> L-phenylalanine [cytosol] + Sodium (1+) [cytosol] + L-citrulline [extracellular space]. Y+LAT2 Utilized transport, encoded by 100760403 and 100689315.
- L-leucine [cytosol] + L-citrulline [extracellular space] -> L-leucine [extracellular space] + L-citrulline [cytosol]. Amino Acid-Polyamine-Organocation (APC) TCDB:2.A.3.8.15, encoded by 100760403 and 100689315.
- Sodium (1+) [extracellular space] + L-citrulline [cytosol] + L-tyrosine [extracellular space] -> Sodium (1+) [cytosol] + L-citrulline [extracellular space] + L-tyrosine [cytosol]. Y+LAT2 Utilized transport, encoded by 100760403 and 100689315.
- L-proline [cytosol] + L-citrulline [extracellular space] -> L-proline [extracellular space] + L-citrulline [cytosol]. Amino Acid-Polyamine-Organocation (APC) TCDB:2.A.3.8.15, encoded by 100760403 and 100689315.
- Sodium (1+) [extracellular space] + L-cysteine [extracellular space] + L-citrulline [cytosol] -> Sodium (1+) [cytosol] + L-cysteine [cytosol] + L-citrulline [extracellular space]. Y+LAT2 Utilized transport, encoded by 100760403 and 100689315.
- L-asparagine [cytosol] + L-citrulline [extracellular space] -> L-asparagine [extracellular space] + L-citrulline [cytosol]. Amino Acid-Polyamine-Organocation (APC) TCDB:2.A.3.8.15, encoded by 100760403 and 100689315.
- Sodium (1+) [extracellular space] + L-asparagine [extracellular space] + Ornithine [cytosol] -> Sodium (1+) [cytosol] + L-asparagine [cytosol] + Ornithine [extracellular space]. Y+LAT2 Utilized transport, encoded by 100760403 and 100689315.
- L-asparagine [cytosol] + Ornithine [extracellular space] -> L-asparagine [extracellular space] + Ornithine [cytosol]. Amino Acid-Polyamine-Organocation (APC) TCDB:2.A.3.8.15, encoded by 100760403 and 100689315.
- Sodium (1+) [extracellular space] + L-asparagine [extracellular space] + L-histidine [cytosol] -> Sodium (1+) [cytosol] + L-asparagine [cytosol] + L-histidine [extracellular space]. Y+LAT2 Utilized transport, encoded by 100760403 and 100689315.
- L-asparagine [cytosol] + L-histidine [extracellular space] -> L-asparagine [extracellular space] + L-histidine [cytosol]. Amino Acid-Polyamine-Organocation (APC) TCDB:2.A.3.8.15, encoded by 100760403 and 100689315.
- Sodium (1+) [extracellular space] + L-asparagine [extracellular space] + L-citrulline [cytosol] -> Sodium (1+) [cytosol] + L-asparagine [cytosol] + L-citrulline [extracellular space]. Y+LAT2 Utilized transport, encoded by 100760403 and 100689315.
- Sodium (1+) [extracellular space] + L-asparagine [cytosol] + L-serine [extracellular space] -> Sodium (1+) [cytosol] + L-asparagine [extracellular space] + L-serine [cytosol]. L-serine/L-asparagine Na-dependent exchange (Ser-L in), encoded by 100763902.
- L-asparagine [cytosol] + Glycine [extracellular space] <-> Glycine [cytosol] + L-asparagine [extracellular space]. Amino Acid-Polyamine-Organocation (APC) TCDB:2.A.3.8.1, no gene assigned.
- L-asparagine [cytosol] + L-glutamine [extracellular space] <-> L-asparagine [extracellular space] + L-glutamine [cytosol]. Amino Acid-Polyamine-Organocation (APC) TCDB:2.A.3.8.1, no gene assigned.
- L-asparagine [cytosol] + L-serine [extracellular space] <-> L-asparagine [extracellular space] + L-serine [cytosol]. Amino Acid-Polyamine-Organocation (APC) TCDB:2.A.3.8.1, no gene assigned.
- L-asparagine [cytosol] + L-methionine [extracellular space] <-> L-methionine [cytosol] + L-asparagine [extracellular space]. Amino Acid-Polyamine-Organocation (APC) TCDB:2.A.3.8.1, no gene assigned.
- L-asparagine [cytosol] + L-tryptophan [extracellular space] <-> L-asparagine [extracellular space] + L-tryptophan [cytosol]. Amino Acid-Polyamine-Organocation (APC) TCDB:2.A.3.8.1, no gene assigned.
- L-asparagine [cytosol] + L-tyrosine [extracellular space] <-> L-asparagine [extracellular space] + L-tyrosine [cytosol]. Amino Acid-Polyamine-Organocation (APC) TCDB:2.A.3.8.1, no gene assigned.
- L-asparagine [extracellular space] <-> L-asparagine [cytosol]. Major Facilitator(MFS) TCDB:2.A.1.44.1, no gene assigned.
- Sodium (1+) [extracellular space] + L-asparagine [cytosol] + L-threonine [extracellular space] -> Sodium (1+) [cytosol] + L-asparagine [extracellular space] + L-threonine [cytosol]. L-threonine/L-asparagine Na-dependent exchange (Thr-L in), encoded by 100763902.
- Sodium (1+) [extracellular space] + L-ascorbate [extracellular space] <-> Sodium (1+) [cytosol] + L-ascorbate [cytosol]. L-ascorbate transport via proton symport, no gene assigned.

Subsystem: TRANSPORT, EXTRACELLULAR